Lactobacillus backii strain TMW 1.1989 (Tjmoutinho/Lactobacillus): Cysteine and methionine metabolism
Organism: Loigolactobacillus backii
14 reactions and 14 genes.
The model file names no subsystems; reactions are grouped by the subsystem or pathway that their identifiers have in BiGG, VMH, KEGG or MetaCyc, so a group may be only a fragment of its pathway.

1. acetyl-CoA:L-serine O-acetyltransferase (rxn00423_c), EC 2.3.1.30
   Acetyl-CoA + L-Serine -> CoA + O-Acetyl-L-serine  (cytosol)
   Genes: 375175_._20_._peg_._707

2. Methylthioadenosine methylthioribohydrolase (rxn01021_c), EC 3.2.2.16, 3.2.2.9
   H2O + 5-Methylthioadenosine <-> Adenine + 5-Methylthio-D-ribose  (cytosol)
   Genes: 375175_._20_._peg_._2129 and 375175_._20_._peg_._2129

3. S-Adenosyl-L-homocysteine homocysteinylribohydrolase (rxn00143_c), EC 3.2.2.9
   H2O + S-Adenosyl-homocysteine <-> Adenine + S-Ribosylhomocysteine  (cytosol)
   Genes: 375175_._20_._peg_._2129 and 375175_._20_._peg_._2129

4. L-Cysteine hydrogen-sulfide-lyase (deaminating; pyruvate-forming) (rxn00566_c), EC 4.1.99.1, 4.4.1.1, 4.4.1.28
   H2O + L-Cysteine -> NH3 + Pyruvate + H+ + H2S  (cytosol)
   Genes: 375175_._20_._peg_._706

5. O4-succinyl-L-homoserine:hydrogen sulfide S-(3-amino-3-carboxypropyl)transferase (rxn05957_c), EC 2.5.1.-, 2.5.1.48
   H2S + O-Succinyl-L-homoserine -> Succinate + Homocysteine  (cytosol)
   Genes: 375175_._20_._peg_._1569 or 375175_._20_._peg_._850

6. 5-Methyltetrahydropteroyltri-L-glutamate:L-homocysteine S-methyltransferase (rxn03052_c), EC 2.1.1.14
   Homocysteine + 5-Methyltetrahydropteroyltri-L-glutamate <-> L-Methionine + Tetrahydropteroyltri-L-glutamate  (cytosol)
   Genes: 375175_._20_._peg_._1440 or 375175_._20_._peg_._430

7. ATP:L-methionine S-adenosyltransferase (rxn00126_c), EC 2.5.1.6
   H2O + ATP + L-Methionine -> Phosphate + PPi + S-Adenosyl-L-methionine + H+  (cytosol)
   Genes: 375175_._20_._peg_._1618

8. O-acetyl-L-homoserine:hydrogen sulfide S-(3-amino-3-carboxypropyl)transferase (rxn00952_c), EC 2.5.1.49, 4.2.99.10
   H2S + O-Acetyl-L-homoserine -> Acetate + Homocysteine  (cytosol)
   Genes: 375175_._20_._peg_._1569 or 375175_._20_._peg_._850

9. O-Acetyl-L-homoserine succinate-lyase (adding cysteine) (rxn02302_c), EC 2.5.1.48
   L-Cysteine + O-Acetyl-L-homoserine <-> Acetate + H+ + Cystathionine  (cytosol)
   Genes: 375175_._20_._peg_._274

10. Acetyl-CoA:L-homoserine O-acetyltransferase (rxn01303_c), EC 2.3.1.31
   Acetyl-CoA + L-Homoserine -> CoA + O-Acetyl-L-homoserine  (cytosol)
   Genes: 375175_._20_._peg_._1156

11. O-acetyl-L-homoserine acetate-lyase (L-homocysteine forming) (rxn06078_c)
   H2S2O3 + O-Acetyl-L-homoserine + trdrd -> Acetate + H+ + Sulfite + Homocysteine + trdox  (cytosol)
   Genes: 375175_._20_._peg_._1569 or 375175_._20_._peg_._850

12. 3-Mercaptolactate:NAD+ oxidoreductase (rxn02228_c), EC 1.1.1.27
   NAD + 3-Mercaptolactate <-> NADH + H+ + Mercaptopyruvate  (cytosol)
   Genes: 375175_._20_._peg_._1913 or 375175_._20_._peg_._357 or 375175_._20_._peg_._59

13. Succinyl-CoA:L-homoserine O-succinyltransferase (rxn01304_c), EC 2.3.1.46
   Succinyl-CoA + L-Homoserine -> CoA + O-Succinyl-L-homoserine  (cytosol)
   Genes: 375175_._20_._peg_._1568

14. O-Succinyl-L-homoserine succinate-lyase (deaminating; 2-oxobutanoate-forming) (rxn00740_c), EC 2.5.1.48, 4.3.1.-
   H2O + O-Succinyl-L-homoserine -> NH3 + Succinate + H+ + 2-Oxobutyrate  (cytosol)
   Genes: 375175_._20_._peg_._274